One subsystem of AGORA2 Streptococcus agalactiae GB00115, a genome-scale metabolic model of Streptococcus agalactiae GB00115, version 2.01: 12 reactions and 13 genes.

- 2-Deoxy-5-hydroxymethylcytidine-5-diphosphate + ATP <-> 2-Deoxy-5-hydroxymethylcytidine-5-triphosphate + ADP in the cytosol. ATP:2-deoxy-5-hydroxymethylcytidine-5-diphosphate phosphotransferase, encoded by WP_000438312.1.
- dCMP + H2O + H+ -> dUMP + Ammonium in the cytosol. dCMP deaminase irreversible, encoded by SAG0312_RS115080.
- dUMP + H2O -> Deoxyuridine + phosphate in the cytosol. 5-Nucleotidase (dUMP) (EC 3.1.3.5, 3.1.3.89), encoded by SAG0312_RS110950. Rhea 29358; KEGG R02102; MetaNetX MNXR102028.
- dCTP + 2 H2O -> dUMP + Ammonium + Diphosphate in the cytosol. dCTP aminohydrolase (dUMP-forming), encoded by WP_000526762.1 or SAG0312_RS118845. MetaNetX MNXR93919.
- dUTP + H2O -> dUMP + H+ + Diphosphate in the cytosol. DUTP Diphosphatase (EC 3.6.1.-, 3.6.1.23, 3.6.1.9), encoded by (QOR44_RS00815 [WP_000049182.1] or SAG0312_RS112025) or (WP_000905327.1 or SAG0312_RS116760). Rhea 10251; KEGG R02100; MetaNetX MNXR97822.
- H2O + UMP -> phosphate + Uridine in the cytosol. 5-Nucleotidase (UMP) (EC 3.1.3.5), encoded by SAG0312_RS110950. Rhea 29362; KEGG R00963; MetaNetX MNXR102032.
- phosphate + Uridine <-> alpha-D-Ribose 1-phosphate + uracil in the cytosol. Pyrimidine-Nucleoside Phosphorylase (Uracil) (EC 2.4.2.2, 2.4.2.3), encoded by SAG0312_RS118120 or SAG0312_RS117180 or udp [WP_001182060.1]. Rhea 24391; KEGG R01876; MetaNetX MNXR103377.
- dCMP + H2O -> Deoxycytidine + phosphate in the cytosol. 5-Nucleotidase (dCMP) (EC 3.1.3.5, 3.1.3.89), encoded by SAG0312_RS110950. Rhea 29366; KEGG R01664; MetaNetX MNXR102033.
- Deoxycytidine + H2O + H+ -> Deoxyuridine + Ammonium in the cytosol. Deoxycytidine Deaminase (EC 3.5.4.5), encoded by (WP_000526762.1 or SAG0312_RS118845) or SAG0312_RS116045. Rhea 13436; KEGG R02485; MetaNetX MNXR97207.
- CMP + H2O -> Cytidine + phosphate in the cytosol. 5-Nucleotidase (CMP) (EC 3.1.3.5, 3.1.3.91), encoded by SAG0312_RS110950. Rhea 29370; KEGG R00511; MetaNetX MNXR102034.
- Cytidine + H2O + H+ -> Ammonium + Uridine in the cytosol. Cytidine Deaminase (EC 3.5.4.5), encoded by (SAG0312_RS118845 or WP_000526762.1) or SAG0312_RS116045. Rhea 16072; KEGG R01878; MetaNetX MNXR97039.
- dTMP + H2O -> phosphate + Thymidine in the cytosol. 5-Nucleotidase (dTMP) (EC 3.1.3.35, 3.1.3.5, 3.1.3.89), encoded by SAG0312_RS110950. Rhea 11083; KEGG R01569; MetaNetX MNXR102035.

Subsystem: Pyrimidine catabolism